Thermotoga maritima MSB8 (matthiaskoenig/cy3sbml): Exchange and demand reactions
Organism: Thermotoga maritima MSB8
80 reactions.

Boundary reactions, extracellular, leaves the system: Acetate; L-Alanine; amylose (n=300 repeat units, alpha-1,4-glc); L-Arabinose; cellulose (n=4 repeating units); celluose (n=500 repeating units, beta-1,4 glc); cellulose (n=6 repeating units); cellobiose; CO2; Cytosine; Fe3+; D-Fructose; D-Galactose; galactomannan(n=4 repeat units mannose, alpha-1,4 man); galactomannan(n=6 repeat units mannose, alpha-1,4 man); galactomannan (n=600 repeat units mannose, alpha-1,4 man); D-Glucose; glucomannan (n=4 repeat units, glc beta-1,4 man); glucomannan (n=6 repeat units, glc beta-1,4 man); glucomannan (n=600 repeat units, glc beta-1,4 man); beta-1,3/1,4-glucan (Barley, n=1500, Glc beta1->3,4 Glc); beta-1,3/1,4-glucan (Barley, n=4, Glc beta1->3,4 Glc); beta-1,3/1,4-glucan (Barley, n=6, Glc beta1->3,4 Glc); Glycerol; Glycerol 3-phosphate; glycogen (n=1500 repeat units) (glc alpha 1,4/6 glc); H2; Hydrogen sulfide; L-Isoleucine; myo-Inositol; L-Lactate; Lactose; L-Leucine; laminarin (n=30 repeat units, beta -1,3 glc); Laminaribiose; Maltotriose; Maltotetraose; D-Mannose; Mannobiose (beta-1,4); mannotriose (beta-1,4); mannotetraose; Melibiose; Oxalate; Putrescine; pullulan (n=1200 repeat units, alpha-1,4 and alph-1,6 bounds); M Raffinose -; D-Ribose; L-Rhamnose; Spermidine; starch n=1200 repeat units (300 repeat units amylose, 900 repeat units amylopectin, corresponds to potatoe starch); Sucrose; L-Threonine; Trehalose; Uracil; L-Valine; Xanthine; Xanthosine; D-Xylose; xylotriose; Xylan (12 backbone units, 3 glcur side chain); Xylan (4 backbone units, 1 glcur side chain); Xylan (8 backbone units, 2 glcur side chain); Xylobiose.
Boundary reactions, extracellular, both ways: Fe2+; H+; H2O; Bicarbonate; potassium; Maltose; magnesium; Sodium; Ammonium; Phosphate; Sulfur; Zinc.
Boundary reactions, cytosol, both ways: 4-Hydroxy-benzyl alcohol; 5-Methylthioadenosine; apoprotein; Glycolaldehyde; Adenosine 3',5'-bisphosphate.